One subsystem of Sty_STM_v1.0 (opencobra/cobratoolbox), a genome-scale metabolic model of Salmonella enterica subsp. enterica serovar Typhimurium str. LT2: 84 reactions and 47 genes.

- Undecaprenyl-diphospho-N-acetylglucosamine-N-acetylmannosaminuronate-N-acetamido-4-6-dideoxy-D-galactose [cytosol] => Undecaprenyl-diphospho-N-acetylglucosamine-N-acetylmannosaminuronate-N-acetamido-4-6-dideoxy-D-galactose [periplasm]. enterobacterial common antigen transferase flippase cytoplasm to periplasm, encoded by wzxE [STM3926].
- 2 Undecaprenyl-diphospho-N-acetylglucosamine-N-acetylmannosaminuronate-N-acetamido-4-6-dideoxy-D-galactose => H + enterobacterial-common-antigen-x2-undecaprenyl-diphosphate + Undecaprenyl-diphosphate in the periplasm. enterobacterial common antigen polymerase periplasm, encoded by wecF [STM3928] and wzzE [STM3919].
- enterobacterial-common-antigen-x2-undecaprenyl-diphosphate + Undecaprenyl-diphospho-N-acetylglucosamine-N-acetylmannosaminuronate-N-acetamido-4-6-dideoxy-D-galactose => H + enterobacterial-common-antigen-x3-undecaprenyl-diphosphate + Undecaprenyl-diphosphate in the periplasm. enterobacterial common antigen polymerase periplasm, encoded by wecF [STM3928] and wzzE [STM3919].
- enterobacterial-common-antigen-x3-undecaprenyl-diphosphate + Undecaprenyl-diphospho-N-acetylglucosamine-N-acetylmannosaminuronate-N-acetamido-4-6-dideoxy-D-galactose => H + enterobacterial-common-antigen-x4-undecaprenyl-diphosphate + Undecaprenyl-diphosphate in the periplasm. enterobacterial common antigen polymerase periplasm, encoded by wecF [STM3928] and wzzE [STM3919].
- core-oligosaccharide-lipid-A + enterobacterial-common-antigen-x4-undecaprenyl-diphosphate => enterobacterial-common-antigen-x4-core-oligosaccharide-lipid-A + H + Undecaprenyl-diphosphate in the periplasm. enterobacterial common antigen x4 O antigen ligase periplasm, encoded by rfaL [STM3713].
- enterobacterial-common-antigen-x4-core-oligosaccharide-lipid-A [periplasm] => enterobacterial-common-antigen-x4-core-oligosaccharide-lipid-A [extracellular space]. enterobacterial common antigen x4 core oligosaccharide lipid A transport periplasm to extracellular, no gene assigned.
- Phosphoenolpyruvate + D-Arabinose-5-phosphate + H2O => 3-Deoxy-D-manno-octulosonate-8-phosphate + Phosphate in the cytosol. 3 deoxy D manno octulosonic acid 8 phosphate synthase (EC 2.5.1.55), encoded by kdsA [STM1772].
- 3-Deoxy-D-manno-octulosonate-8-phosphate + H2O => 3-Deoxy-D-manno-2-octulosonate + Phosphate in the cytosol. 3 deoxy manno octulosonate 8 phosphatase (EC 3.1.3.45), encoded by yrbI [STM3316].
- 3-Deoxy-D-manno-2-octulosonate + CTP => Diphosphate + CMP-3-deoxy-D-manno-octulosonate in the cytosol. 3 deoxy manno octulosonate cytidylyltransferase (EC 2.7.7.38), encoded by kdsB [STM0988].
- 2-3-2-3-Tetrakis-beta-hydroxymyristoyl-D-glucosaminyl-1-6-beta-D-glucosamine-1-4-bisphosphate + CMP-3-deoxy-D-manno-octulosonate => H + CMP + KDO-lipid-IV-A in the cytosol. 3 deoxy D manno octulosonic acid transferase (EC 2.4.99.12), encoded by kdtA [STM3724].
- KDO-lipid-IV-A + CMP-3-deoxy-D-manno-octulosonate => H + CMP + KDO-2-lipid-IV-A in the cytosol. 3 deoxy D manno octulosonic acid transferase (EC 2.4.99.13), encoded by kdtA [STM3724].
- KDO-2-lipid-IV-A + Dodecanoyl-ACP-n-C120ACP => KDO-2-lipid-IV-A-with-laurate + acyl-carrier-protein in the cytosol. Endotoxin Synthesis lauroyl transferase (EC 2.3.1.241), encoded by htrB [STM1155].
- R-3-Hydroxytetradecanoyl-acyl-carrier-protein + UDP-N-acetyl-D-glucosamine <=> acyl-carrier-protein + UDP-3-O-3-hydroxytetradecanoyl-N-acetylglucosamine in the cytosol. UDP N acetylglucosamine acyltransferase (EC 2.3.1.129), encoded by acpP [STM1196] and lpxA [STM0228].
- UDP-3-O-3-hydroxytetradecanoyl-N-acetylglucosamine + H2O => Acetate + UDP-3-O-3-hydroxytetradecanoyl-D-glucosamine in the cytosol. UDP 3 O acetylglucosamine deacetylase (EC 3.5.1.108), encoded by lpxC [STM0134].
- R-3-Hydroxytetradecanoyl-acyl-carrier-protein + UDP-3-O-3-hydroxytetradecanoyl-D-glucosamine => H + UDP-2-3-bis-3-hydroxytetradecanoyl-glucosamine + acyl-carrier-protein in the cytosol. UDP 3 O 3 hydroxymyristoyl glucosamine acyltransferase (EC 2.3.1.191), encoded by lpxD [STM0226].
- UDP-2-3-bis-3-hydroxytetradecanoyl-glucosamine + 2-3-Bis-3-hydroxytetradecanoyl-beta-D-glucosaminyl-1-phosphate => H + Lipid-A-Disaccharide + UDP in the cytosol. Lipid A disaccaride synthase (EC 2.4.1.182), encoded by lpxB [STM0229].
- ATP + Lipid-A-Disaccharide => H + ADP + 2-3-2-3-Tetrakis-beta-hydroxymyristoyl-D-glucosaminyl-1-6-beta-D-glucosamine-1-4-bisphosphate in the cytosol. Tetraacyldisaccharide 4 kinase (EC 2.7.1.130), encoded by lpxK [STM0985].
- UDP-2-3-bis-3-hydroxytetradecanoyl-glucosamine + H2O => UMP + 2 H + 2-3-Bis-3-hydroxytetradecanoyl-beta-D-glucosaminyl-1-phosphate in the cytosol. UDP sugar hydrolase (EC 3.6.1.54), encoded by lpxH [STM0535].
- KDO-2-lipid-IV-A-with-laurate + Myristoyl-ACP-n-C140ACP => KDO-2-lipid-A + acyl-carrier-protein in the cytosol. Endotoxin Synthesis myristoyl transferase (EC 2.3.1.243), encoded by msbB [STM1889].
- KDO-2-lipid-A + ADP-L-glycero-D-manno-heptose => H + ADP + heptosyl-kdo2-lipidA in the cytosol. heptosyltransferase I LPS core synthesis (EC 2.4), encoded by rfaC [STM3712].
- ADP-L-glycero-D-manno-heptose + heptosyl-kdo2-lipidA => H + ADP + heptosyl-heptosyl-kdo2-lipidA in the cytosol. heptosyltransferase II LPS core synthesis (EC 2), encoded by rfaF [STM3711].
- ATP + heptosyl-heptosyl-kdo2-lipidA => H + ADP + phospho-heptosyl-heptosyl-kdo2-lipidA in the cytosol. LPS heptose kinase I LPS core synthesis, encoded by rfaP [STM3721].
- ADP-L-glycero-D-manno-heptose + phospho-heptosyl-heptosyl-kdo2-lipidA => H + ADP + heptosyl-phospho-heptosyl-heptosyl-kdo2-lipidA in the cytosol. heptosyltransferase III LPS core synthesis, encoded by rfaQ [STM3723].
- ATP + heptosyl-phospho-heptosyl-heptosyl-kdo2-lipidA => H + ADP + phospho-heptosyl-phospho-heptosyl-heptosyl-kdo2-lipidA in the cytosol. LPS heptose kinase II LPS core synthesis, encoded by rfaY [STM3716].
- phospho-heptosyl-phospho-heptosyl-heptosyl-kdo2-lipidA + CMP-3-deoxy-D-manno-octulosonate => H + CMP + kdo-phospho-heptosyl-phospho-heptosyl-heptosyl-kdo2-lipidA in the cytosol. 3 deoxy D manno octulosonic acid transferase III LPS core biosynthesis, encoded by rfaZ [STM3715].
- dTDP-L-rhamnose + kdo-phospho-heptosyl-phospho-heptosyl-heptosyl-kdo2-lipidA => H + inner-core-oligosaccharide-lipid-A-E-coli + dTDP in the cytosol. rhamnosyltransferase I LPS core biosynthesis, encoded by yibR [STM3720].
- inner-core-oligosaccharide-lipid-A-E-coli + UDPglucose => H + glucosyl-inner-core-oligosaccharide-lipid-A + UDP in the cytosol. glucosyltransferase I LPS core synthesis, encoded by rfaG [STM3722].
- UDPglucose + glucosyl-inner-core-oligosaccharide-lipid-A => H + galactosyl-glucosyl-inner-core-oligosaccharide-lipid-A + UDP in the cytosol. galactosyltransferase I LPS core synthesis, encoded by rfaB [STM3719].
- UDPglucose + galactosyl-glucosyl-inner-core-oligosaccharide-lipid-A => H + glucosyl-galactosyl-glucosyl-inner-core-oligosaccharide-lipid-A + UDP in the cytosol. glucosyltransferase II LPS core synthesis, encoded by rfaI [STM3718].
- UDPglucose + glucosyl-galactosyl-glucosyl-inner-core-oligosaccharide-lipid-A => H + glucosyl-glucosyl-galactosyl-glucosyl-inner-core-oligosaccharide-lipid-A + UDP in the cytosol. glucosyltransferase III LPS core synthesis, encoded by rfaJ [STM3717].
- ADP-L-glycero-D-manno-heptose + glucosyl-glucosyl-galactosyl-glucosyl-inner-core-oligosaccharide-lipid-A => core-oligosaccharide-lipid-A + H + ADP in the cytosol. heptosyltransferase IV LPS core synthesis (EC 2.4.1.56), encoded by rfaK [STM3714].
- ATP [cytosol] + core-oligosaccharide-lipid-A [cytosol] + H2O [cytosol] => core-oligosaccharide-lipid-A [periplasm] + H [cytosol] + ADP [cytosol] + Phosphate [cytosol]. core oligosaccharide lipid A transport via ABC system periplasm, encoded by msbA [STM0984].
- core-oligosaccharide-lipid-A [periplasm] => core-oligosaccharide-lipid-A [extracellular space]. core oligosaccharide lipid A transport via vector periplasm to extracellular, no gene assigned.
- core-oligosaccharide-lipid-A + H + Hexadecanoate-n-C160 => H2O + hepta-acylated-core-oligosaccharide-lipid-A-E-coli in the extracellular space. core oligosaccharide lipid Ahexadecanoate transferase n C160  extracellular membrane, encoded by pagP [STM0628].
- core-oligosaccharide-lipid-A + undecaprenyl-phosphate-4-amino-4-deoxy-L-arabinose => Undecaprenyl-phosphate + 4-Amino-4-deoxy-L-arabinose-modified-core-oligosaccharide-lipid-A in the periplasm. 4 amino 4 deoxy L arabinotransferase LPS lipid A modification periplasmic face of membrane, encoded by pqaB [STM2301].
- 4-Amino-4-deoxy-L-arabinose-modified-core-oligosaccharide-lipid-A [periplasm] => 4-Amino-4-deoxy-L-arabinose-modified-core-oligosaccharide-lipid-A [extracellular space]. arabinose modified core oligosaccharide lipid A transport via vector periplasm to extracellular, no gene assigned.
- Undecaprenyl-phosphate [periplasm] => Undecaprenyl-phosphate [cytosol]. undecaprenyl phosphate transport cytoplasm to periplasm, no gene assigned.
- Undecaprenyl-phosphate + uridine-5-diphospho-beta-4-deoxy-4-formamido-L-arabinose => undecaprenyl-phosphate-4-amino-4-formyl-L-arabinose + UDP in the cytosol. undecaprenyl phosphate L Ara4FN transferase, encoded by pmrF [STM2298].
- undecaprenyl-phosphate-4-amino-4-formyl-L-arabinose + H2O => undecaprenyl-phosphate-4-amino-4-deoxy-L-arabinose + Formate in the cytosol. undecaprenyl phosphate L Ara4FN formylase, no gene assigned.
- undecaprenyl-phosphate-4-amino-4-deoxy-L-arabinose [cytosol] => undecaprenyl-phosphate-4-amino-4-deoxy-L-arabinose [periplasm]. transport cytoplasm to periplasm, no gene assigned.
- Undecaprenyl-phosphate + UDPgalactose => UMP + Undecaprenyl-diphosphate-galactose in the cytosol. galactosyltransferase LPS O antigen biosynthesis, encoded by rfbP [STM2082].
- Undecaprenyl-diphosphate-galactose + dTDP-L-rhamnose => H + Undecaprenyl-diphosphate-galactose-rhamnose + dTDP in the cytosol. rhamnosyl transferase LPS O antigen biosynthesis, encoded by rfbN [STM2085].
- Undecaprenyl-diphosphate-galactose-rhamnose + GDP-D-mannose => GDP + H + Undecaprenyl-diphosphate-galactose-rhamnose-mannose in the cytosol. mannosyl transferase LPS O antigen biosynthesis, encoded by rfbU [STM2086].
- CDP-abequose + Undecaprenyl-diphosphate-galactose-rhamnose-mannose => H + CDP + Undecaprenyl-diphosphate-galactose-rhamnose-mannose-abequose in the cytosol. abequosyl transferase LPS O antigen biosynthesis, encoded by rfbV [STM2087].
- Undecaprenyl-diphosphate-galactose-rhamnose-mannose-abequose [cytosol] => Undecaprenyl-diphosphate-galactose-rhamnose-mannose-abequose [periplasm]. Undecaprenyl diphosphate galactose rhamnose mannose abequose flippase cytoplasm to periplasm, encoded by rfbX [STM2088].
- 2 Undecaprenyl-diphosphate-galactose-rhamnose-mannose-abequose => H + Undecaprenyl-diphosphate-O-antigene-2x + Undecaprenyl-diphosphate in the periplasm. O antigen polymerase 1 periplasm, encoded by rfc [STM1332].
- Undecaprenyl-diphosphate-O-antigene-2x + Undecaprenyl-diphosphate-galactose-rhamnose-mannose-abequose => Undecaprenyl-diphosphate-O-antigene-3x + H + Undecaprenyl-diphosphate in the periplasm. O antigen polymerase 2 periplasm, encoded by rfc [STM1332].
- Undecaprenyl-diphosphate-O-antigene-3x + Undecaprenyl-diphosphate-galactose-rhamnose-mannose-abequose => H + Undecaprenyl-diphosphate-O-antigene-4x + Undecaprenyl-diphosphate in the periplasm. O antigen polymerase 3 periplasm, encoded by rfc [STM1332].
- Undecaprenyl-diphosphate-O-antigene-4x + Undecaprenyl-diphosphate-galactose-rhamnose-mannose-abequose => H + Undecaprenyl-diphosphate + Undecaprenyl-diphosphate-O-antigene-5x in the periplasm. O antigen polymerase 4 periplasm, encoded by rfc [STM1332].
- Undecaprenyl-diphosphate-O-antigene-5x + Undecaprenyl-diphosphate-galactose-rhamnose-mannose-abequose => H + Undecaprenyl-diphosphate-O-antigene-6x + Undecaprenyl-diphosphate in the periplasm. O antigen polymerase 5 periplasm, encoded by rfc [STM1332].
- Undecaprenyl-diphosphate-O-antigene-6x + Undecaprenyl-diphosphate-galactose-rhamnose-mannose-abequose => H + Undecaprenyl-diphosphate-O-antigene-7x + Undecaprenyl-diphosphate in the periplasm. O antigen polymerase 6 periplasm, encoded by rfc [STM1332].
- Undecaprenyl-diphosphate-O-antigene-7x + Undecaprenyl-diphosphate-galactose-rhamnose-mannose-abequose => H + Undecaprenyl-diphosphate + Undecaprenyl-diphosphate-O-antigene-8x in the periplasm. O antigen polymerase 7 periplasm, encoded by rfc [STM1332].
- Undecaprenyl-diphosphate-galactose-rhamnose-mannose-abequose + Undecaprenyl-diphosphate-O-antigene-8x => H + Undecaprenyl-diphosphate-O-antigene-9x + Undecaprenyl-diphosphate in the periplasm. O antigen polymerase 8 periplasm, encoded by rfc [STM1332].
- Undecaprenyl-diphosphate-O-antigene-9x + Undecaprenyl-diphosphate-galactose-rhamnose-mannose-abequose => H + Undecaprenyl-diphosphate + Undecaprenyl-diphosphate-O-antigene-10x in the periplasm. O antigen polymerase 9 periplasm, encoded by rfc [STM1332].
- Undecaprenyl-diphosphate-O-antigene-10x + Undecaprenyl-diphosphate-galactose-rhamnose-mannose-abequose => H + Undecaprenyl-diphosphate-O-antigene-11x + Undecaprenyl-diphosphate in the periplasm. O antigen polymerase 10 periplasm, encoded by rfc [STM1332].
- Undecaprenyl-diphosphate-O-antigene-11x + Undecaprenyl-diphosphate-galactose-rhamnose-mannose-abequose => Undecaprenyl-diphosphate-O-antigene-12x + H + Undecaprenyl-diphosphate in the periplasm. O antigen polymerase 11 periplasm, encoded by rfc [STM1332].
- Undecaprenyl-diphosphate-O-antigene-12x + Undecaprenyl-diphosphate-galactose-rhamnose-mannose-abequose => H + Undecaprenyl-diphosphate-O-antigene-13x + Undecaprenyl-diphosphate in the periplasm. O antigen polymerase 12 periplasm, encoded by rfc [STM1332].
- Undecaprenyl-diphosphate-O-antigene-13x + Undecaprenyl-diphosphate-galactose-rhamnose-mannose-abequose => H + Undecaprenyl-diphosphate-O-antigene-14x + Undecaprenyl-diphosphate in the periplasm. O antigen polymerase 13 periplasm, encoded by rfc [STM1332].
- Undecaprenyl-diphosphate-O-antigene-14x + Undecaprenyl-diphosphate-galactose-rhamnose-mannose-abequose => Undecaprenyl-diphosphate-O-antigene-15x + H + Undecaprenyl-diphosphate in the periplasm. O antigen polymerase 14 periplasm, encoded by rfc [STM1332].
- Undecaprenyl-diphosphate-O-antigene-15x + Undecaprenyl-diphosphate-galactose-rhamnose-mannose-abequose => H + Undecaprenyl-diphosphate-O-antigene-16x + Undecaprenyl-diphosphate in the periplasm. O antigen polymerase 15 periplasm, encoded by rfc [STM1332].
- Undecaprenyl-diphosphate-O-antigene-16x + Undecaprenyl-diphosphate-galactose-rhamnose-mannose-abequose => H + Undecaprenyl-diphosphate-O-antigene-17x + Undecaprenyl-diphosphate in the periplasm. O antigen polymerase 16 periplasm, encoded by rfc [STM1332].
- Undecaprenyl-diphosphate-O-antigene-17x + Undecaprenyl-diphosphate-galactose-rhamnose-mannose-abequose => H + Undecaprenyl-diphosphate-O-antigene-18x + Undecaprenyl-diphosphate in the periplasm. O antigen polymerase 17 periplasm, encoded by rfc [STM1332].
- Undecaprenyl-diphosphate-O-antigene-18x + Undecaprenyl-diphosphate-galactose-rhamnose-mannose-abequose => H + Undecaprenyl-diphosphate-O-antigene-19x + Undecaprenyl-diphosphate in the periplasm. O antigen polymerase 18 periplasm, encoded by rfc [STM1332].
- Undecaprenyl-diphosphate-O-antigene-19x + Undecaprenyl-diphosphate-galactose-rhamnose-mannose-abequose => H + Undecaprenyl-diphosphate-O-antigene-20x + Undecaprenyl-diphosphate in the periplasm. O antigen polymerase 19 periplasm, encoded by rfc [STM1332].
- core-oligosaccharide-lipid-A + Undecaprenyl-diphosphate-O-antigene-20x => H + Undecaprenyl-diphosphate + O-antigen-x20-core-oligosaccharide-lipid-A in the periplasm. O antigen x20 ligase periplasm, encoded by rfaL [STM3713].
- O-antigen-x20-core-oligosaccharide-lipid-A [periplasm] => O-antigen-x20-core-oligosaccharide-lipid-A [extracellular space]. O antigen x20 core oligosaccharide lipid A transport periplasm to extracellular, no gene assigned.
- ATP [cytosol] + KDO-2-lipid-A [cytosol] + H2O [cytosol] => KDO-2-lipid-A [periplasm] + H [cytosol] + ADP [cytosol] + Phosphate [cytosol]. lipid A transport via ABC system periplasm, encoded by msbA [STM0984].
- KDO-2-lipid-A [periplasm] => KDO-2-lipid-A [extracellular space]. lipid A transport via vector periplasm to extracellular, no gene assigned.
- KDO-2-lipid-A + H + Hexadecanoate-n-C160 => hepta-acylated-KDO-2-lipid-A + H2O in the extracellular space. Lipid Ahexadecanoate transferase n C160  extracellular membrane, encoded by pagP [STM0628].
- KDO-2-lipid-A + phosphatidylethanolamine-dihexadec-9enoyl-n-C161 => 1-2-Diacyl-sn-glycerol-dihexadec-9-enoyl-n-C161 + phosphoethanolamine-KDO-2-lipid-A in the periplasm. phosphoethanolamine transferase c C161, encoded by yhjW [STM3635].
- phosphoethanolamine-KDO-2-lipid-A [periplasm] => phosphoethanolamine-KDO-2-lipid-A [extracellular space]. phosphoethanolamine lipid A transport via vector periplasm to extracellular, no gene assigned.
- KDO-2-lipid-A + phosphatidylethanolamine-dioctadec-11-enoyl-n-C181 => 1-2-Diacyl-sn-glycerol-dioctadec-11-enoyl-n-C181 + phosphoethanolamine-KDO-2-lipid-A in the periplasm. phosphoethanolamine transferase c C161, encoded by yhjW [STM3635].
- KDO-2-lipid-IV-A + cis-hexadec-9-enoyl-acyl-carrier-protein-n-C161 => KDO-2-lipid-IV-A-with-palmitoleoyl + acyl-carrier-protein in the cytosol. Endotoxin Synthesis palmitoleoyl ACP, encoded by ddg [STM2401].
- KDO-2-lipid-IV-A-with-palmitoleoyl + Myristoyl-ACP-n-C140ACP => cold-adapted-KDO-2-lipid-A + acyl-carrier-protein in the cytosol. Endotoxin Synthesis myristoyl transferase, encoded by msbB [STM1889].
- ATP [cytosol] + cold-adapted-KDO-2-lipid-A [cytosol] + H2O [cytosol] => H [cytosol] + ADP [cytosol] + cold-adapted-KDO-2-lipid-A [periplasm] + Phosphate [cytosol]. lipid cold A transport via ABC system periplasm, encoded by msbA [STM0984].
- cold-adapted-KDO-2-lipid-A [periplasm] => cold-adapted-KDO-2-lipid-A [extracellular space]. cold lipid A transport via vector periplasm to extracellular, no gene assigned.
- Sedoheptulose-7-phosphate => D-Glycero-D-manno-heptose-7-phosphate in the cytosol. sedoheptulose 7 phosphate isomerase (EC 5.3.1.28), encoded by ghmA [STM0310].
- ATP + D-Glycero-D-manno-heptose-7-phosphate => H + ADP + D-Glycero-D-manno-heptose-1-7-bisphosphate in the cytosol. D glycero D manno heptose 7 phosphate kinase, encoded by rfaE [STM3200].
- D-Glycero-D-manno-heptose-1-7-bisphosphate + H2O => D-Glycero-D-manno-heptose-1-phosphate + Phosphate in the cytosol. D glycero D manno heptose 1 7 bisphosphate phosphatase, encoded by yaeD [STM0248].
- ATP + H + D-Glycero-D-manno-heptose-1-phosphate => Diphosphate + ADP-D-glycero-D-manno-heptose in the cytosol. D glycero D manno hepose 1 phosphate adenyltransferase (EC 2.7.7.70), encoded by rfaE [STM3200].
- ADP-D-glycero-D-manno-heptose => ADP-L-glycero-D-manno-heptose in the cytosol. ADP D glycero D manno heptose epimerase (EC 5.1.3.20), encoded by rfaD [STM3710].
- Nicotinamide-adenine-dinucleotide + UDP-D-glucuronate => UDP-4-keto-pyranose + CO2 + Nicotinamide-adenine-dinucleotide-reduced in the cytosol. UDP glucuronate C 4  decarboxylase (EC 1.1.1.305), encoded by yfbG [STM2299].
- L-Glutamate + UDP-4-keto-pyranose <=> uridine-5-diphospho-beta-4-deoxy-4-amino-L-arabinose + 2-Oxoglutarate in the cytosol. UDP 4  ketopentoseUDP 4 amino 4 deoxy L arabinose aminotransferase (EC 2.6.1.87), encoded by yfbE [STM2297].
- uridine-5-diphospho-beta-4-deoxy-4-amino-L-arabinose + 10-Formyltetrahydrofolate => H + uridine-5-diphospho-beta-4-deoxy-4-formamido-L-arabinose + 5-6-7-8-Tetrahydrofolate in the cytosol. UDP L Ara4N formyltransferase (EC 2.1.2.13), encoded by yfbG [STM2299].

Genes: rfaD, msbA, rfaL, wecF, wzzE, wzxE, htrB, msbB, ddg, rfaB, rfaG, rfaI, rfaJ, rfaE, yaeD, rfaP, rfaY, rfaC, rfaF, rfaQ, rfaK, kdsB, yrbI, kdsA, pqaB, lpxB, kdtA, rfaZ, yhjW, yibR, ghmA, lpxK, lpxD, acpP, lpxA, yfbG, yfbE, lpxC, pmrF, lpxH, rfbX, rfbP, rfbN, rfbU, rfbV, rfc, pagP

Subsystem: Lipopolysaccharide Biosynthesis Recycling